# Peptidoglycan biosynthesis - Stenotrophomonas sp. LM091
KEGG pathway slm00550
Organism: Stenotrophomonas sp. LM091 (Prokaryotes > Bacteria > other Gammaproteobacteria > Stenotrophomonas)
Derived from the reference map by orthology, which does not show that the pathway is active here.
Class: Metabolism > Glycan biosynthesis and metabolism

Reactions
* UDP-N-acetyl-alpha-D-glucosamine => UDP-N-acetyl-3-(1-carboxyvinyl)-D-glucosamine. Phosphoenolpyruvate + UDP-N-acetyl-alpha-D-glucosamine <=> UDP-N-acetyl-3-(1-carboxyvinyl)-D-glucosamine + Orthophosphate (R00660, EC 2.5.1.7). Catalysed by UDP-N-acetylglucosamine 1-carboxyvinyltransferase: BIZ42_14145.
* UDP-N-acetyl-3-(1-carboxyvinyl)-D-glucosamine => UDP-N-acetylmuramate. UDP-N-acetylmuramate + NAD+ <=> UDP-N-acetyl-3-(1-carboxyvinyl)-D-glucosamine + NADH + H+ (R03191, EC 1.3.1.98). Catalysed by UDP-N-acetylmuramate dehydrogenase: BIZ42_17845.
* UDP-N-acetylmuramate => UDP-N-acetylmuramoyl-L-alanine. ATP + UDP-N-acetylmuramate + L-Alanine <=> ADP + Orthophosphate + UDP-N-acetylmuramoyl-L-alanine (R03193, EC 6.3.2.8). Catalysed by UDP-N-acetylmuramate--alanine ligase: BIZ42_12370.
* UDP-N-acetylmuramoyl-L-alanyl-gamma-D-glutamyl-L-lysine + D-Alanyl-D-alanine => UDPMurNAc(oyl-L-Ala-D-gamma-Glu-L-Lys-D-Ala-D-Ala). ATP + UDP-N-acetylmuramoyl-L-alanyl-gamma-D-glutamyl-L-lysine + D-Alanyl-D-alanine <=> ADP + Orthophosphate + UDPMurNAc(oyl-L-Ala-D-gamma-Glu-L-Lys-D-Ala-D-Ala) (R04573, EC 6.3.2.10). Catalysed by UDP-N-acetylmuramoyl-tripeptide--D-alanyl-D-alanine ligase: BIZ42_12350.
* UDPMurNAc(oyl-L-Ala-D-gamma-Glu-L-Lys-D-Ala-D-Ala) + di-trans,poly-cis-Undecaprenyl phosphate => MurAc(oyl-L-Ala-D-gamma-Glu-L-Lys-D-Ala-D-Ala)-diphospho-undecaprenol. UDPMurNAc(oyl-L-Ala-D-gamma-Glu-L-Lys-D-Ala-D-Ala) + di-trans,poly-cis-Undecaprenyl phosphate <=> UMP + MurAc(oyl-L-Ala-D-gamma-Glu-L-Lys-D-Ala-D-Ala)-diphospho-undecaprenol (R05629, EC 2.7.8.13). Catalysed by phospho-N-acetylmuramoyl-pentapeptide-transferase: BIZ42_12355.
* MurAc(oyl-L-Ala-D-gamma-Glu-L-Lys-D-Ala-D-Ala)-diphospho-undecaprenol => Undecaprenyl-diphospho-N-acetylmuramoyl-(N-acetylglucosamine)-L-alanyl-gamma-D-glutamyl-L-lysyl-D-alanyl-D-alanine. MurAc(oyl-L-Ala-D-gamma-Glu-L-Lys-D-Ala-D-Ala)-diphospho-undecaprenol + UDP-N-acetyl-alpha-D-glucosamine <=> Undecaprenyl-diphospho-N-acetylmuramoyl-(N-acetylglucosamine)-L-alanyl-gamma-D-glutamyl-L-lysyl-D-alanyl-D-alanine + UDP (R05662, EC 2.4.1.227). Catalysed by UDP-N-acetylglucosamine--N-acetylmuramyl-(pentapeptide) pyrophosphoryl-undecaprenol N-acetylglucosamine transferase: BIZ42_12365.
* UDP-N-acetylmuramoyl-L-alanyl-D-glutamate => UDP-N-acetylmuramoyl-L-alanyl-gamma-D-glutamyl-meso-2,6-diaminopimelate. ATP + UDP-N-acetylmuramoyl-L-alanyl-D-glutamate + meso-2,6-Diaminoheptanedioate <=> ADP + Orthophosphate + UDP-N-acetylmuramoyl-L-alanyl-gamma-D-glutamyl-meso-2,6-diaminopimelate (R02788, EC 6.3.2.13). Catalysed by UDP-N-acetylmuramoyl-L-alanyl-D-glutamate--2,6-diaminopimelate ligase: BIZ42_12345.
* UDP-N-acetylmuramoyl-L-alanyl-gamma-D-glutamyl-meso-2,6-diaminopimelate + D-Alanyl-D-alanine => UDP-N-acetylmuramoyl-L-alanyl-D-glutamyl-6-carboxy-L-lysyl-D-alanyl-D-alanine. ATP + UDP-N-acetylmuramoyl-L-alanyl-gamma-D-glutamyl-meso-2,6-diaminopimelate + D-Alanyl-D-alanine <=> ADP + Orthophosphate + UDP-N-acetylmuramoyl-L-alanyl-D-glutamyl-6-carboxy-L-lysyl-D-alanyl-D-alanine (R04617, EC 6.3.2.10). Catalysed by UDP-N-acetylmuramoyl-tripeptide--D-alanyl-D-alanine ligase: BIZ42_12350.
* UDP-N-acetylmuramoyl-L-alanyl-D-glutamyl-6-carboxy-L-lysyl-D-alanyl-D-alanine + di-trans,poly-cis-Undecaprenyl phosphate => Undecaprenyl-diphospho-N-acetylmuramoyl-L-alanyl-D-glutamyl-meso-2,6-diaminopimeloyl-D-alanyl-D-alanine. UDP-N-acetylmuramoyl-L-alanyl-D-glutamyl-6-carboxy-L-lysyl-D-alanyl-D-alanine + di-trans,poly-cis-Undecaprenyl phosphate <=> UMP + Undecaprenyl-diphospho-N-acetylmuramoyl-L-alanyl-D-glutamyl-meso-2,6-diaminopimeloyl-D-alanyl-D-alanine (R05630, EC 2.7.8.13). Catalysed by phospho-N-acetylmuramoyl-pentapeptide-transferase: BIZ42_12355.
* Undecaprenyl-diphospho-N-acetylmuramoyl-L-alanyl-D-glutamyl-meso-2,6-diaminopimeloyl-D-alanyl-D-alanine => Undecaprenyl-diphospho-N-acetylmuramoyl-(N-acetylglucosamine)-L-alanyl-D-glutamyl-meso-2,6-diaminopimeloyl-D-alanyl-D-alanine. Undecaprenyl-diphospho-N-acetylmuramoyl-L-alanyl-D-glutamyl-meso-2,6-diaminopimeloyl-D-alanyl-D-alanine + UDP-N-acetyl-alpha-D-glucosamine <=> Undecaprenyl-diphospho-N-acetylmuramoyl-(N-acetylglucosamine)-L-alanyl-D-glutamyl-meso-2,6-diaminopimeloyl-D-alanyl-D-alanine + UDP (R05032, EC 2.4.1.227). Catalysed by UDP-N-acetylglucosamine--N-acetylmuramyl-(pentapeptide) pyrophosphoryl-undecaprenol N-acetylglucosamine transferase: BIZ42_12365.
* UDP-N-acetylmuramoyl-L-alanine => UDP-N-acetyl-alpha-D-muramoyl-L-alanyl-L-glutamate. ATP + UDP-N-acetylmuramoyl-L-alanine + L-Glutamate <=> ADP + Orthophosphate + UDP-N-acetyl-alpha-D-muramoyl-L-alanyl-L-glutamate (R12272, EC 6.3.2.53). Catalysed by UDP-N-acetylmuramoyl-L-alanine---L-glutamate ligase: BIZ42_14380.
* UDP-N-acetyl-alpha-D-muramoyl-L-alanyl-L-glutamate => UDP-N-acetylmuramoyl-L-alanyl-D-glutamate. ATP + UDP-N-acetyl-alpha-D-muramoyl-L-alanyl-L-glutamate + H2O <=> AMP + Diphosphate + UDP-N-acetylmuramoyl-L-alanyl-D-glutamate (R12271, EC 5.1.1.23). Catalysed by UDP-N-acetyl-alpha-D-muramoyl-L-alanyl-L-glutamate epimerase: BIZ42_14375.
* UDP-N-acetyl-3-(1-carboxyvinyl)-D-glucosamine => UDP-N-acetylmuramate. UDP-N-acetylmuramate + NADP+ <=> UDP-N-acetyl-3-(1-carboxyvinyl)-D-glucosamine + NADPH + H+ (R03192, EC 1.3.1.98). Catalysed by UDP-N-acetylmuramate dehydrogenase: BIZ42_17845.
* D-Alanine <=> D-Alanyl-D-alanine. ATP + 2 D-Alanine <=> ADP + Orthophosphate + D-Alanyl-D-alanine (R01150, EC 6.3.2.4). Catalysed by D-alanine-D-alanine ligase: BIZ42_12375.
* trans,trans-Farnesyl diphosphate => di-trans,poly-cis-Undecaprenyl diphosphate. trans,trans-Farnesyl diphosphate + 8 Isopentenyl diphosphate <=> di-trans,poly-cis-Undecaprenyl diphosphate + 8 Diphosphate (R06447, EC 2.5.1.31). Catalysed by undecaprenyl diphosphate synthase: BIZ42_15405.
* di-trans,poly-cis-Undecaprenyl diphosphate => di-trans,poly-cis-Undecaprenyl phosphate. di-trans,poly-cis-Undecaprenyl diphosphate + H2O <=> di-trans,poly-cis-Undecaprenyl phosphate + Orthophosphate (R05627, EC 3.6.1.27). Catalysed by undecaprenyl-diphosphatase: BIZ42_10125; undecaprenyl-diphosphatase: BIZ42_13330.

Other genes on the map
* BIZ42_10315: D-alanine--D-alanine ligase
* BIZ42_04910: monofunctional biosynthetic peptidoglycan transglycosylase [K03814; EC 2.4.99.28]
* BIZ42_05755: peptidase [K05366; EC 2.4.99.28, 3.4.16.4]
* BIZ42_05090: penicillin-binding protein 1B [K05365; EC 2.4.99.28, 3.4.16.4]
* BIZ42_04720: penicillin-binding protein 1C [K05367; EC 2.4.99.28]
* BIZ42_12360: cell division protein FtsW [K03588; EC 2.4.99.28]
* BIZ42_06830: rod shape-determining protein RodA [K05837; EC 2.4.99.28]
* BIZ42_06835: rod shape-determining protein RodA [K05837; EC 2.4.99.28]
* BIZ42_06840: penicillin-binding protein 2 [K05515; EC 3.4.16.4]
* BIZ42_12340: cell division protein [K03587; EC 3.4.16.4]
* BIZ42_06815: serine-type D-Ala-D-Ala carboxypeptidase [K07258; EC 3.4.16.4]
* BIZ42_14690: peptidase [K07260; EC 3.4.17.14]
